One subsystem of 1496.5988.PATRIC.KEGGprot.bhi (csbl/cdifficile_diet_interactions), a genome-scale metabolic model of an organism or community that the file does not name: 14 reactions and 8 genes.
The model file names no subsystems; reactions are grouped by the subsystem or pathway that their identifiers have in BiGG, VMH, KEGG or MetaCyc, so a group may be only a fragment of its pathway.
The model names genes by KEGG entries, such as cdf:CD630_34560. These are probably homologs, not this organism's own genes.

- 5-Formyltetrahydrofolate + ATP → 5-10-Methenyltetrahydrofolate + ADP + Phosphate in the cytosol. 5-Formyltetrahydrofolate Cyclo-Ligase (EC 6.3.3.2), encoded by cdf:CD630_34560.
- 5-Formiminotetrahydrofolate + 2 H+ ⇌ NH3 + 5-10-Methenyltetrahydrofolate in the cytosol. 5-Formiminotetrahydrofolate ammonia-lyase (cyclizing) (EC 4.3.1.4), encoded by bbau:AEM51_01765.
- H+ + 10-Formyltetrahydrofolate ⇌ H2O + 5-10-Methenyltetrahydrofolate in the cytosol. Methenyltetrahydrofolate Cyclohydrolase (EC 3.5.4.9), encoded by pdc:CDIF630_00836.
- NADPH + 5-10-Methenyltetrahydrofolate ⇌ NADP + 5-10-Methylenetetrahydrofolate in the cytosol. Methylenetetrahydrofolate Dehydrogenase (Nadp+) (EC 1.5.1.5), encoded by pdc:CDIF630_00836.
- NADH + H+ + 5-10-Methylenetetrahydrofolate ⇌ 5-Methyltetrahydrofolate + NAD in the cytosol. 5-Methyltetrahydrofolate:Nad+ Oxidoreductase (EC 1.5.1.20), encoded by pdc:CDIF630_00838 or tid:Thein_1161.
- NADPH + H+ + 5-10-Methylenetetrahydrofolate ⇌ NADP + 5-Methyltetrahydrofolate in the cytosol. 5,10-methylenetetrahydrofolate reductase (FADH)-(NADP) (EC 1.5.1.20), encoded by pdc:CDIF630_00838 or tid:Thein_1161.
- L-Glutamate + 5-Formyltetrahydrofolate → N-Formyl-L-glutamate + H+ + Tetrahydrofolate in the cytosol. 5-Formyltetrahydrofolate:L-glutamate N-formiminotransferase (EC 2.1.2.5), encoded by bbau:AEM51_01765.
- Folate + 2 NADPH + 2 H+ ⇌ 2 NADP + Tetrahydrofolate in the cytosol. 5,6,7,8-Tetrahydrofolate:Nadp+ Oxidoreductase (EC 1.5.1.3), encoded by dat:HRM2_08780 or magq:MGMAQ_1565.
- NADP + Tetrahydrofolate ⇌ NADPH + H+ + Dihydrofolate in the cytosol. 5,6,7,8-tetrahydrofolate:NADP+ oxidoreductase (EC 1.5.1.3), encoded by dat:HRM2_08780 or magq:MGMAQ_1565.
- Dihydrofolate + NAD ⇌ NADH + H+ + Folate in the cytosol. Dihydrofolate:NAD+ oxidoreductase (EC 1.5.1.3), encoded by dat:HRM2_08780 or magq:MGMAQ_1565.
- 2 NAD + Tetrahydrofolate ⇌ 2 NADH + 2 H+ + Folate in the cytosol. 5,6,7,8-Tetrahydrofolate:NAD+ oxidoreductase (EC 1.5.1.3), encoded by dat:HRM2_08780 or magq:MGMAQ_1565.
- NADP + Dihydrofolate ⇌ NADPH + H+ + Folate in the cytosol. Dihydrofolate:NADP+ oxidoreductase (EC 1.5.1.3), encoded by dat:HRM2_08780 or magq:MGMAQ_1565.
- NADH + H+ + Dihydrofolate ⇌ NAD + Tetrahydrofolate in the cytosol. 5,6,7,8-Tetrahydrofolate:NAD+ oxidoreductase (EC 1.5.1.3), encoded by dat:HRM2_08780 or magq:MGMAQ_1565.
- ATP + Formate + Tetrahydrofolate ⇌ ADP + Phosphate + 10-Formyltetrahydrofolate in the cytosol. Formate--Tetrahydrofolate Ligase (EC 6.3.4.3), encoded by cdf:CD630_07180.

Subsystem: One carbon pool by folate